De Novo Triacylglycerol Biosynthesis TG(a-21:0/16:0/i-14:0) (SMP0038029, PW038933)

Organism: Homo sapiens
Category: Metabolic

Description
A triglyceride (TG, triacylglycerol, TAG, or triacylglyceride) is an ester derived from glycerol and three fatty acids. Triglycerides are the main constituents of body fat in humans and other animals, as well as vegetable fat. They are also present in the blood to enable the bidirectional transference of adipose fat and blood glucose from the liver, and are a major component of human skin oils. (Wikipedia) De novo biosynthesis of triglycerides is also known as the phosphatidic acid pathway, and it is mainly associated with the liver and adipose tissue. All membrane-localized enzymes are coloured dark green in the image. First, dihydroxyacetone phosphate (or glycerone phosphate) from glycolysis is used by the cytosolic enzyme glycerol-3-phosphate dehydrogenase [NAD(+)] to synthesize sn-glycerol 3-phosphate. Second, the mitochondrial outer membrane enzyme glycerol-3-phosphate acyltransferase esterifies an acyl-group to the sn-1 position of sn-glycerol 3-phosphate to form 1-acyl-sn-glycerol 3-phosphate (lysophosphatidic acid or LPA). The next three steps are localized to the endoplasmic reticulum membrane. The enzyme 1-acyl-sn-glycerol-3-phosphate acyltransferase converts LPA into phosphatidic acid (1,2-diacyl-sn-glycerol 3-phosphate) by esterifying an acyl-group to the sn-2 position of the glycerol backbone. Next, magnesium-dependent phosphatidate phosphatase catalyzes the conversion of phosphatidic acid into diacylglycerol. Last, the enzyme diacylglycerol O-acyltransferase synthesizes triacylglycerol from diacylglycerol and a fatty acyl-CoA.

Steps
1. NADH + Dihydroxyacetone phosphate + Hydrogen Ion => NAD + Glycerol 3-phosphate; catalyst: Glycerol-3-phosphate dehydrogenase [NAD(+)], cytoplasmic (GPD1)
2. Anteisoheneicosanoyl-CoA + Glycerol 3-phosphate => Coenzyme A + LPA(a-21:0/0:0); catalyst: Glycerol-3-phosphate acyltransferase 1, mitochondrial (GPAM)
3. Palmityl-CoA + LPA(a-21:0/0:0) => Coenzyme A + PA(a-21:0/16:0); catalyst: 1-acyl-sn-glycerol-3-phosphate acyltransferase alpha (AGPAT1)
4. Water + PA(a-21:0/16:0) => DG(a-21:0/16:0/0:0) + Phosphate; catalyst: Phosphatidate phosphatase LPIN1 (LPIN1)
5. DG(a-21:0/16:0/0:0) + Isotetradecanoyl-CoA => TG(a-21:0/16:0/i-14:0) + Coenzyme A; catalyst: Diacylglycerol O-acyltransferase 1 (DGAT1)

Linked pathways
Glycolysis via Dihydroxyacetone phosphate

Proteins
Glycerol-3-phosphate acyltransferase 1, mitochondrial (GPAM, Q9HCL2); Glycerol-3-phosphate dehydrogenase [NAD(+)], cytoplasmic (GPD1, P21695); 1-acyl-sn-glycerol-3-phosphate acyltransferase alpha (AGPAT1, Q99943); Diacylglycerol O-acyltransferase 1 (DGAT1, O75907); Phosphatidate phosphatase LPIN1 (LPIN1, Q14693)

Metabolites
Anteisoheneicosanoyl-CoA; Coenzyme A; DG(a-21:0/16:0/0:0); Dihydroxyacetone phosphate; Glycerol 3-phosphate; Hydrogen Ion; Isotetradecanoyl-CoA; LPA(a-21:0/0:0); NAD; NADH; PA(a-21:0/16:0); Palmityl-CoA; Phosphate; TG(a-21:0/16:0/i-14:0); Water

References
PMID 18238778, PMID 21873652, PMID 16214399, PMID 8944226, PMID 24549054, PMID 7772607, PMID 14702039, PMID 17974005